Tyrosine metabolism in Burkholderia mallei (strain SAVP1)
Subsystem of Path2Models BMID000000140583, a genome-scale metabolic model of Burkholderia mallei (strain SAVP1). It holds 15 reactions and 37 genes.
The model assigns no subsystems; reactions are grouped by the KEGG pathway of their KEGG reaction, so a group may be only a fragment of its pathway. Arrows are two-way because the pipeline did not curate directions.

- 3-maleylpyruvate <-> 3-fumarylpyruvate in the intracellular. 3-Maleylpyruvate cis-trans-isomerase (EC 5.2.1.2, 5.2.1.4), encoded by BMASAVP1_A0097. KEGG R03868.
- H(+) + 4-maleylacetoacetate <-> homogentisate + dioxygen in the intracellular. Homogentisate:oxygen 1,2-oxidoreductase (decyclizing) (EC 1.13.11.5), encoded by BMASAVP1_A0856 or MetaCyc_GHFL_857_MONOMER. KEGG R02519.
- CO(2) + homogentisate <-> 3-(4-hydroxyphenyl)pyruvate + dioxygen in the intracellular. 4-Hydroxyphenylpyruvate:oxygen oxidoreductase (hydroxylating,decarboxylating) (EC 1.13.11.27), encoded by BMASAVP1_1752 or BMASAVP1_A0003 or BMASAVP1_A3120 or MetaCyc_GHFL_5283_MONOMER or MetaCyc_GHFL_4_MONOMER or MetaCyc_GHFL_3119_MONOMER. KEGG R02521.
- 2-oxoglutarate + L-tyrosine zwitterion <-> 3-(4-hydroxyphenyl)pyruvate + L-glutamate in the intracellular. L-tyrosine:2-oxoglutarate aminotransferase (EC 2.6.1.1, 2.6.1.5, 2.6.1.57, 2.6.1.9), encoded by BMASAVP1_A0091 or BMASAVP1_A1561 or BMASAVP1_A3240 or BMASAVP1_1738 or MetaCyc_GHFL_5269_MONOMER. KEGG R00734.
- H(+) + H2O + dioxygen + L-tyrosine zwitterion <-> H(+) + NH4(+) + 3-(4-hydroxyphenyl)pyruvate + hydrogen peroxide in the intracellular. L-Tyrosine:oxygen oxidoreductase (deaminating) (EC 1.4.3.2), encoded by BMASAVP1_1738 or BMASAVP1_A0091 or BMASAVP1_A1561 or BMASAVP1_A3240. KEGG R00729.
- pyruvate + L-tyrosine zwitterion <-> 3-(4-hydroxyphenyl)pyruvate + L-alanine zwitterion in the intracellular. L-tyrosine:pyruvate aminotransferase (EC 2.6.1.58), encoded by BMASAVP1_1738 or BMASAVP1_A0091 or BMASAVP1_A1561 or BMASAVP1_A3240. KEGG R09254.
- H(+) + CoA + p-Hydroxyphenylacetylglycine <-> glycine + 4-Hydroxyphenylacetyl-CoA in the intracellular. R04777 (EC 2.3.1.-), encoded by BMASAVP1_0635 or BMASAVP1_A0103 or BMASAVP1_A1920. KEGG R04777.
- H(+) + S-adenosyl-L-homocysteine + Hordenine <-> S-adenosyl-L-methionine + N-methyltyraminium in the intracellular. R03943 (EC 2.1.1.-), encoded by BMASAVP1_0388 or BMASAVP1_A0124 or BMASAVP1_A0747. KEGG R03943.
- 4-maleylacetoacetate <-> 4-fumarylacetoacetate(2-) in the intracellular. 4-Maleylacetoacetate cis-trans-isomerase (EC 5.2.1.2), encoded by MetaCyc_GHFL_98_MONOMER. KEGG R03181.
- H2O + 4-fumarylacetoacetate(2-) <-> H(+) + acetoacetate + fumarate(2-) in the intracellular. 4-fumarylacetoacetate fumarylhydrolase (EC 3.7.1.2), encoded by BMASAVP1_A0245 or BMASAVP1_A0857 or MetaCyc_GHFL_3683_MONOMER or MetaCyc_GHFL_5093_MONOMER or MetaCyc_GHFL_246_MONOMER or MetaCyc_GHFL_858_MONOMER. KEGG R01364.
- 3,4-dihydroxyphenylethyleneglycol + NAD(+) <-> H(+) + NADH(2-) + 3,4-dihydroxymandelaldehyde in the intracellular. 3,4-dihydroxyphenylethyleneglycol:NAD+ oxidoreductase (EC 1.1.1.1), encoded by BMASAVP1_1300 or BMASAVP1_1333 or BMASAVP1_A0622 or MetaCyc_GHFL_3639_MONOMER or MetaCyc_GHFL_1436_MONOMER or MetaCyc_GHFL_623_MONOMER or MetaCyc_GHFL_4831_MONOMER or MetaCyc_GHFL_4864_MONOMER. KEGG R04880.
- H(+) + H(+) + NADH(2-) + 3,4-dihydroxymandelate <-> 3,4-dihydroxymandelaldehyde + H2O + NAD(+) in the intracellular. 3,4-Dihydroxymandelaldehyde:NAD+ oxidoreductase (EC 1.2.1.3, 1.2.1.5), encoded by MetaCyc_GHFL_1794_MONOMER or MetaCyc_GHFL_3843_MONOMER. KEGG R04882.
- 2 H(+) + NADH(2-) + vanillylmandelate <-> 3-methoxy-4-hydroxyphenylglycolaldehyde + H2O + NAD(+) in the intracellular. 3-Methoxy-4-hydroxyphenylglycolaldehyde:NAD+ oxidoreductase (EC 1.2.1.3, 1.2.1.5), encoded by MetaCyc_GHFL_1794_MONOMER or MetaCyc_GHFL_3843_MONOMER. KEGG R04891.
- 2 H(+) + NADH(2-) + (3,4-dihydroxyphenyl)acetate <-> 3,4-dihydroxyphenylacetaldehyde + H2O + NAD(+) in the intracellular. 3,4-Dihydroxyphenylacetaldehyde:NAD+ oxidoreductase (EC 1.2.1.29, 1.2.1.3, 1.2.1.5), encoded by MetaCyc_GHFL_1794_MONOMER or MetaCyc_GHFL_3843_MONOMER. KEGG R03300.
- H(+) + NADH(2-) + (4-hydroxyphenyl)acetaldehyde <-> 2-(4-hydroxyphenyl)ethanol + NAD(+) in the intracellular. 4-Hydroxyphenylethanol:NAD+ oxidoreductase (EC 1.1.1.1, 1.1.1.90), encoded by MetaCyc_GHFL_3639_MONOMER or MetaCyc_GHFL_1436_MONOMER or MetaCyc_GHFL_623_MONOMER or MetaCyc_GHFL_4831_MONOMER or MetaCyc_GHFL_4864_MONOMER. KEGG R04304.

Genes: BMASAVP1_1752, BMASAVP1_A0003, BMASAVP1_A3120, MetaCyc_GHFL_5283_MONOMER, MetaCyc_GHFL_4_MONOMER, MetaCyc_GHFL_3119_MONOMER, BMASAVP1_1300, BMASAVP1_1333, BMASAVP1_A0622, MetaCyc_GHFL_3639_MONOMER, MetaCyc_GHFL_1436_MONOMER, MetaCyc_GHFL_623_MONOMER, MetaCyc_GHFL_4831_MONOMER, MetaCyc_GHFL_4864_MONOMER, BMASAVP1_A0097, BMASAVP1_A0856, MetaCyc_GHFL_857_MONOMER, BMASAVP1_0635, BMASAVP1_A0103, BMASAVP1_A1920, BMASAVP1_A0091, BMASAVP1_A1561, BMASAVP1_A3240, BMASAVP1_1738, MetaCyc_GHFL_5269_MONOMER, BMASAVP1_0388, BMASAVP1_A0124, BMASAVP1_A0747, BMASAVP1_A0245, BMASAVP1_A0857, MetaCyc_GHFL_3683_MONOMER, MetaCyc_GHFL_5093_MONOMER, MetaCyc_GHFL_246_MONOMER, MetaCyc_GHFL_858_MONOMER, MetaCyc_GHFL_98_MONOMER, MetaCyc_GHFL_1794_MONOMER, MetaCyc_GHFL_3843_MONOMER